Lactobacillus plantarum strain LZ206 (Tjmoutinho/Lactobacillus): Primary bile acid biosynthesis
Organism: Lactiplantibacillus plantarum
6 reactions and 5 genes.
The model file names no subsystems; reactions are grouped by the subsystem or pathway that their identifiers have in BiGG, VMH, KEGG or MetaCyc, so a group may be only a fragment of its pathway.

1. chenodeoxycholoyltaurine amidohydrolase (rxn02796_c), EC 3.5.1.24, 3.5.1.74
   H2O + Taurochenodeoxycholate ⇌ Taurine + Chenodiol  (cytosol)
   Genes: 1590_._265_._peg_._793

2. Taurocholate amidohydrolase (rxn02015_c), EC 3.5.1.24
   H2O + Taurocholate ⇌ Taurine + Cholate  (cytosol)
   Genes: 1590_._265_._peg_._793

3. Glycocholate amidohydrolase (rxn04068_c), EC 3.5.1.24
   H2O + Glycocholate ⇌ Glycine + Cholate  (cytosol)
   Genes: 1590_._265_._peg_._793

4. Glycochenodeoxycholate amidohydrolase (rxn02795_c), EC 3.5.1.24
   H2O + Glycochenodeoxycholate ⇌ Glycine + Chenodiol  (cytosol)
   Genes: 1590_._265_._peg_._793

5. 3alpha,7alpha,12alpha-trihydroxy-5beta-cholanoyl-CoA:propanoyl-CoA C-acyltransferase (rxn02639_c), EC 2.3.1.176
   Propionyl-CoA + Choloyl-CoA ⇌ CoA + 3alpha,7alpha,12alpha-Trihydroxy-5beta-24-oxocholestanoyl-CoA  (cytosol)
   Genes: 1590_._265_._peg_._2223 or 1590_._265_._peg_._8 or 1590_._265_._peg_._841 or 1590_._265_._peg_._93

6. Propanoyl-CoA:acetyl-CoA C-acyltransferase (rxn14138_c), EC 2.3.1.176
   Propionyl-CoA + Chenodeoxycholoyl-CoA ⇌ CoA + 3alpha,7alpha-Dihydroxy-5beta-24-oxocholestanoyl-CoA  (cytosol)
   Genes: 1590_._265_._peg_._2223 or 1590_._265_._peg_._8 or 1590_._265_._peg_._841 or 1590_._265_._peg_._93

Genes: 1590_._265_._peg_._793, 1590_._265_._peg_._2223, 1590_._265_._peg_._8, 1590_._265_._peg_._841, 1590_._265_._peg_._93